Purine metabolism in an organism or community that the file does not name
Subsystem of SRR9220338.asm1 (Gibbons-Lab/2021_microbiome_course_data), a genome-scale metabolic model of an organism or community that the file does not name. It holds 11 reactions and 9 genes.
The model file names no subsystems; reactions are grouped by the subsystem or pathway that their identifiers have in BiGG, VMH, KEGG or MetaCyc, so a group may be only a fragment of its pathway.

- DGDP + H+ + Phosphoenolpyruvate => DGTP + Pyruvate in the cytosol. DGTP:pyruvate 2-O-phosphotransferase, cytosol (EC 2.7.1.40), encoded by k141_123_163 or k141_242_20. Rhea 30791, 30792; KEGG R01858; MetaNetX MNXR95613.
- Allantoin [extracellular space] + H+ [extracellular space] => Allantoin [cytosol] + H+ [cytosol]. Allantoin transport in via proton symport, encoded by k141_237_4. MetaNetX MNXR95770.
- ATP + Reduced FMN => DATP + FMN C17H19N4O9P + H2O in the cytosol. ANTDR, encoded by k141_188_13.
- ATP + Deoxyguanosine => ADP + DGMP + H+ in the cytosol. Deoxyguanosine kinase (EC 2.7.1.113, 2.7.1.145, 2.7.1.74), encoded by k141_156_17. Rhea 19201, 19202; KEGG R01967; MetaNetX MNXR97323.
- ATP + GTP + 6 H+ => AMP + PppGpp in the cytosol. GDPDPKE, encoded by k141_156_15.
- H2O + PppGpp => 8 H+ + Phosphate + Guanosine 3',5'-bis(diphosphate) in the cytosol. GDTPR, encoded by k141_103_45.
- H2O + PppGpp => GTP + 7 H+ + Diphosphate in the cytosol. PPGPPDPE, encoded by k141_156_15.
- Guanosine + H2O => Guanine + D-Ribose in the cytosol. Ribosylpyrimidine nucleosidase (EC 3.2.2.1, 3.2.2.8), encoded by k141_254_15. Rhea 30771, 30772; KEGG R01677; MetaNetX MNXR100392.
- ATP + IDP <=> ADP + ITP in the cytosol. Nucleoside diphosphate kinase  ATPIDP (EC 2.7.4.6), encoded by k141_103_65. Rhea 30347, 30348; KEGG R00722; MetaNetX MNXR101941.
- Reduced FMN + GTP => DGTP + FMN C17H19N4O9P + H2O in the cytosol. RNTR2_2, encoded by k141_188_13.
- DADP + H+ + Phosphoenolpyruvate => DATP + Pyruvate in the cytosol. DATP:pyruvate O2-phosphotransferase Purine metabolism EC:2.7.1.40, encoded by k141_242_20. Rhea 30727, 30728; KEGG R01138; MetaNetX MNXR97145.